One subsystem of EMBL GEMs Bifidobacterium gallinarum LMG 11586, a genome-scale metabolic model of Bifidobacterium gallinarum LMG 11586: 98 reactions and 8 genes.
The model file names no subsystems; reactions are grouped by the subsystem or pathway that their identifiers have in BiGG, VMH, KEGG or MetaCyc, so a group may be only a fragment of its pathway.

reaction | equation | compartment | EC | gene rule | PMID
Acyl-(acyl carrier protein):phosphate acyltransferase (C12:0) | Dodecanoyl-ACP (n-C12:0ACP) + H+ + Phosphate => Acyl carrier protein + Dodecanoly-phosphate (n-C12:0) | cytosol | - | - | -
Acyl-phosphate:glycerol-3-phosphate acyltransferase (C12:0) | Dodecanoly-phosphate (n-C12:0) + Glycerol 3-phosphate => 1-dodecanoyl-sn-glycerol 3-phosphate + H+ + Phosphate | cytosol | - | - | -
1-tetradecanoyl-sn-glycerol 3-phosphate O-acyltransferase (n-C12:0) | 1-dodecanoyl-sn-glycerol 3-phosphate + Dodecanoyl-ACP (n-C12:0ACP) => Acyl carrier protein + 1,2-didodecanoyl-sn-glycerol 3-phosphate | cytosol | 2.3.1.51 | - | -
CDP-diacylglycerol synthetase (n-C12:0) | CTP + H+ + 1,2-didodecanoyl-sn-glycerol 3-phosphate => CDP-1,2-didodecanoylglycerol + Diphosphate | cytosol | 2.7.7.41 | WP_033505722.1 | -
Phosphatidylglycerol synthase (n-C12:0) | CDP-1,2-didodecanoylglycerol + Glycerol 3-phosphate => CMP + H+ + Phosphatidylglycerophosphate (didodecanoyl, n-C12:0) | cytosol | 2.7.8.5 | WP_033505705.1 or WP_033506022.1 | -
Aldose reductase (acetol) | Acetol + H+ + NADH => (R)-Propane-1,2-diol + NAD+ | cytosol | - | - | -
Glycerophosphodiester phosphodiesterase (Glycerophosphoethanolamine) | Sn-Glycero-3-phosphoethanolamine + H2O => Ethanolamine + Glycerol 3-phosphate + H+ | cytosol | 3.1.4.46 | WP_033507361.1 | -
Glycerol-3-phosphate acyltransferase (C12:0) | Dodecanoyl-ACP (n-C12:0ACP) + Glycerol 3-phosphate => 1-dodecanoyl-sn-glycerol 3-phosphate + Acyl carrier protein | cytosol | 2.3.1.15 | - | -
Glycerol-3-phosphate acyltransferase (C14:0) | Glycerol 3-phosphate + Myristoyl-ACP (n-C14:0ACP) => 1-tetradecanoyl-sn-glycerol 3-phosphate + Acyl carrier protein | cytosol | 2.3.1.15 | - | -
1-tetradecanoyl-sn-glycerol 3-phosphate O-acyltransferase (n-C14:0) | 1-tetradecanoyl-sn-glycerol 3-phosphate + Myristoyl-ACP (n-C14:0ACP) => Acyl carrier protein + 1,2-ditetradecanoyl-sn-glycerol 3-phosphate | cytosol | 2.3.1.51 | - | -
CDP-diacylglycerol synthetase (n-C14:0) | CTP + H+ + 1,2-ditetradecanoyl-sn-glycerol 3-phosphate => CDP-1,2-ditetradecanoylglycerol + Diphosphate | cytosol | 2.7.7.41 | WP_033505722.1 | -
Phosphatidylglycerol synthase (n-C14:0) | CDP-1,2-ditetradecanoylglycerol + Glycerol 3-phosphate => CMP + H+ + Phosphatidylglycerophosphate (ditetradecanoyl, n-C14:0) | cytosol | - | WP_033505705.1 or WP_033506022.1 | -
Phosphatidate phosphatase (n-C14:0) | H2O + 1,2-ditetradecanoyl-sn-glycerol 3-phosphate => 1,2-Diacyl-sn-glycerol (ditetradecanoyl, n-C14:0) + Phosphate | cytosol | - | - | -
Diacylglycerol kinase (n-C14:0) | 1,2-Diacyl-sn-glycerol (ditetradecanoyl, n-C14:0) + ATP => ADP + H+ + 1,2-ditetradecanoyl-sn-glycerol 3-phosphate | cytosol | - | - | -
Glycerol-3-phosphate acyltransferase (C14:1) | Glycerol 3-phosphate + Cis-tetradec-7-enoyl-[acyl-carrier protein] (n-C14:1) => 1-tetradec-7-enoyl-sn-glycerol 3-phosphate + Acyl carrier protein | cytosol | 2.3.1.15 | - | -
1-tetradec-7-enoyl-sn-glycerol 3-phosphate O-acyltransferase (n-C14:1) | 1-tetradec-7-enoyl-sn-glycerol 3-phosphate + Cis-tetradec-7-enoyl-[acyl-carrier protein] (n-C14:1) => Acyl carrier protein + 1,2-ditetradec-7-enoyl-sn-glycerol 3-phosphate | cytosol | 2.3.1.51 | - | -
CDP-diacylglycerol synthetase (n-C14:1) | CTP + H+ + 1,2-ditetradec-7-enoyl-sn-glycerol 3-phosphate => CDP-1,2-ditetradec-7-enoylglycerol + Diphosphate | cytosol | 2.7.7.41 | WP_033505722.1 | -
Phosphatidylglycerol synthase (n-C14:1) | CDP-1,2-ditetradec-7-enoylglycerol + Glycerol 3-phosphate => CMP + H+ + Phosphatidylglycerophosphate (ditetradec-7-enoyl, n-C14:1) | cytosol | - | WP_033505705.1 | -
Phosphatidate phosphatase (n-C14:1) | H2O + 1,2-ditetradec-7-enoyl-sn-glycerol 3-phosphate => 1,2-Diacyl-sn-glycerol (ditetradec-7-enoyl, n-C14:1) + Phosphate | cytosol | - | - | -
Diacylglycerol kinase (n-C14:1) | 1,2-Diacyl-sn-glycerol (ditetradec-7-enoyl, n-C14:1) + ATP => ADP + H+ + 1,2-ditetradec-7-enoyl-sn-glycerol 3-phosphate | cytosol | - | - | -
Glycerol-3-phosphate acyltransferase (C16:0) | Glycerol 3-phosphate + Palmitoyl-ACP (n-C16:0ACP) => 1-hexadecanoyl-sn-glycerol 3-phosphate + Acyl carrier protein | cytosol | 2.3.1.15 | - | -
1-hexadecanoyl-sn-glycerol 3-phosphate O-acyltransferase (n-C16:0) | 1-hexadecanoyl-sn-glycerol 3-phosphate + Palmitoyl-ACP (n-C16:0ACP) => Acyl carrier protein + 1,2-dihexadecanoyl-sn-glycerol 3-phosphate | cytosol | 2.3.1.51 | WP_033506033.1 | -
CDP-diacylglycerol synthetase (n-C16:0) | CTP + H+ + 1,2-dihexadecanoyl-sn-glycerol 3-phosphate => CDP-1,2-dihexadecanoylglycerol + Diphosphate | cytosol | 2.7.7.41 | WP_033505722.1 | -
Phosphatidylglycerol synthase (n-C16:0) | CDP-1,2-dihexadecanoylglycerol + Glycerol 3-phosphate => CMP + H+ + Phosphatidylglycerophosphate (dihexadecanoyl, n-C16:0) | cytosol | 2.7.8.5 | WP_033505705.1 or WP_033506022.1 | -
Glycerol-3-phosphate acyltransferase (C16:1) | Glycerol 3-phosphate + Cis-hexadec-9-enoyl-[acyl-carrier protein] (n-C16:1) => 1-hexadec-9-enoyl-sn-glycerol 3-phosphate + Acyl carrier protein | cytosol | 2.3.1.15 | - | -
1-hexadec-7-enoyl-sn-glycerol 3-phosphate O-acyltransferase (n-C16:1) | 1-hexadec-9-enoyl-sn-glycerol 3-phosphate + Cis-hexadec-9-enoyl-[acyl-carrier protein] (n-C16:1) => Acyl carrier protein + 1,2-dihexadec-9-enoyl-sn-glycerol 3-phosphate | cytosol | 2.3.1.51 | - | -
CDP-diacylglycerol synthetase (n-C16:1) | CTP + H+ + 1,2-dihexadec-9-enoyl-sn-glycerol 3-phosphate => CDP-1,2-dihexadec-9-enoylglycerol + Diphosphate | cytosol | 2.7.7.41 | WP_033505722.1 | -
Phosphatidylglycerol synthase (n-C16:1) | CDP-1,2-dihexadec-9-enoylglycerol + Glycerol 3-phosphate => CMP + H+ + Phosphatidylglycerophosphate (dihexadec-9-enoyl, n-C16:1) | cytosol | 2.7.8.5 | WP_033505705.1 or WP_033506022.1 | -
Phosphatidate phosphatase (n-C16:1) | H2O + 1,2-dihexadec-9-enoyl-sn-glycerol 3-phosphate => 1,2-Diacyl-sn-glycerol (dihexadec-9-enoyl, n-C16:1) + Phosphate | cytosol | - | - | -
Diacylglycerol kinase (n-C16:1) | 1,2-Diacyl-sn-glycerol (dihexadec-9-enoyl, n-C16:1) + ATP => ADP + H+ + 1,2-dihexadec-9-enoyl-sn-glycerol 3-phosphate | cytosol | - | - | -
Glycerol-3-phosphate acyltransferase (C18:0) | Glycerol 3-phosphate + Octadecanoyl-ACP (n-C18:0ACP) => 1-octadecanoyl-sn-glycerol 3-phosphate + Acyl carrier protein | cytosol | 2.3.1.15 | - | -
1-octadecanoyl-sn-glycerol 3-phosphate O-acyltransferase (n-C18:0) | 1-octadecanoyl-sn-glycerol 3-phosphate + Octadecanoyl-ACP (n-C18:0ACP) => Acyl carrier protein + 1,2-dioctadecanoyl-sn-glycerol 3-phosphate | cytosol | 2.3.1.51 | - | -
CDP-diacylglycerol synthetase (n-C18:0) | CTP + H+ + 1,2-dioctadecanoyl-sn-glycerol 3-phosphate => CDP-1,2-dioctadecanoylglycerol + Diphosphate | cytosol | 2.7.7.41 | WP_033505722.1 | -
Phosphatidylglycerol synthase (n-C18:0) | CDP-1,2-dioctadecanoylglycerol + Glycerol 3-phosphate => CMP + H+ + Phosphatidylglycerophosphate (dioctadecanoyl, n-C18:0) | cytosol | 2.7.8.5 | WP_033505705.1 or WP_033506022.1 | -
Phosphatidate phosphatase (n-C18:0) | H2O + 1,2-dioctadecanoyl-sn-glycerol 3-phosphate => 1,2-Diacyl-sn-glycerol (dioctadecanoyl, n-C18:0) + Phosphate | cytosol | - | - | -
Diacylglycerol kinase (n-C18:0) | 1,2-Diacyl-sn-glycerol (dioctadecanoyl, n-C18:0) + ATP => ADP + H+ + 1,2-dioctadecanoyl-sn-glycerol 3-phosphate | cytosol | - | - | -
Glycerol-3-phosphate acyltransferase (C18:1) | Glycerol 3-phosphate + Cis-octadec-11-enoyl-[acyl-carrier protein] (n-C18:1) => 1-octadec-11-enoyl-sn-glycerol 3-phosphate + Acyl carrier protein | cytosol | 2.3.1.15 | - | -
1-octadec-7-enoyl-sn-glycerol 3-phosphate O-acyltransferase (n-C18:1) | 1-octadec-11-enoyl-sn-glycerol 3-phosphate + Cis-octadec-11-enoyl-[acyl-carrier protein] (n-C18:1) => Acyl carrier protein + 1,2-dioctadec-11-enoyl-sn-glycerol 3-phosphate | cytosol | 2.3.1.51 | - | -
CDP-diacylglycerol synthetase (n-C18:1) | CTP + H+ + 1,2-dioctadec-11-enoyl-sn-glycerol 3-phosphate => CDP-1,2-dioctadec-11-enoylglycerol + Diphosphate | cytosol | 2.7.7.41 | WP_033505722.1 | -
Phosphatidylglycerol synthase (n-C18:1) | CDP-1,2-dioctadec-11-enoylglycerol + Glycerol 3-phosphate => CMP + H+ + Phosphatidylglycerophosphate (dioctadec-11-enoyl, n-C18:1) | cytosol | 2.7.8.5 | WP_033505705.1 or WP_033506022.1 | -
Glycerol-3-phosphate dehydrogenase (NAD) | Glycerol 3-phosphate + NAD+ <=> Dihydroxyacetone phosphate + H+ + NADH | cytosol | 1.1.1.94 | WP_033507856.1 | -
Lysophospholipase L2 (2-acylglycerophosphotidate, n-C12:0) | 2-dodecanoyl-sn-glycerol 3-phosphate + H2O => Dodecanoate (n-C12:0) + Glycerol 3-phosphate + 2 H+ | cytosol | 3.1.1.5 | WP_033506916.1 | -
2-acyl-glycerophospho-ethanolamine acyltransferase (n-C12:0) | 2-Acyl-sn-glycero-3-phosphoethanolamine (n-C12:0) + ATP + Dodecanoate (n-C12:0) => AMP + Phosphatidylethanolamine (didodecanoyl, n-C12:0) + Diphosphate | cytosol | - | WP_033507438.1 | -
2-acyl-glycerophospho-glycerol acyltransferase (n-C12:0) | 2-Acyl-sn-glycero-3-phosphoglycerol (n-C12:0) + ATP + Dodecanoate (n-C12:0) => AMP + Phosphatidylglycerol (didodecanoyl, n-C12:0) + Diphosphate | cytosol | - | WP_033507438.1 | -
Lysophospholipase L2 (2-acylglycerophosphotidate, n-C14:0) | 2-tetradecanoyl-sn-glycerol 3-phosphate + H2O => Glycerol 3-phosphate + 2 H+ + Tetradecanoate (n-C14:0) | cytosol | 3.1.1.5 | WP_033506916.1 | -
2-acyl-glycerophospho-ethanolamine acyltransferase (n-C14:0) | 2-Acyl-sn-glycero-3-phosphoethanolamine (n-C14:0) + ATP + Tetradecanoate (n-C14:0) => AMP + Phosphatidylethanolamine (ditetradecanoyl, n-C14:0) + Diphosphate | cytosol | - | WP_033507438.1 | -
2-acyl-glycerophospho-glycerol acyltransferase (n-C14:0) | 2-Acyl-sn-glycero-3-phosphoglycerol (n-C14:0) + ATP + Tetradecanoate (n-C14:0) => AMP + Phosphatidylglycerol (ditetradecanoyl, n-C14:0) + Diphosphate | cytosol | - | WP_033507438.1 | -
Lysophospholipase L2 (2-acylglycerophosphotidate, n-C14:1) | 2-tetradec-7-enoyl-sn-glycerol 3-phosphate + H2O => Glycerol 3-phosphate + 2 H+ + Tetradecenoate (n-C14:1) | cytosol | 3.1.1.5 | WP_033506916.1 | -
2-acyl-glycerophospho-ethanolamine acyltransferase (n-C14:1) | 2-Acyl-sn-glycero-3-phosphoethanolamine (n-C14:1) + ATP + Tetradecenoate (n-C14:1) => AMP + Phosphatidylethanolamine (ditetradec-7-enoyl, n-C14:1) + Diphosphate | cytosol | - | WP_033507438.1 | -
2-acyl-glycerophospho-glycerol acyltransferase (n-C14:1) | 2-Acyl-sn-glycero-3-phosphoglycerol (n-C14:1) + ATP + Tetradecenoate (n-C14:1) => AMP + Phosphatidylglycerol (ditetradec-7-enoyl, n-C14:1) + Diphosphate | cytosol | - | WP_033507438.1 | -
Lysophospholipase L2 (2-acylglycerophosphotidate, n-C16:0) | 2-hexadecanoyl-sn-glycerol 3-phosphate + H2O => Glycerol 3-phosphate + 2 H+ + Hexadecanoate (n-C16:0) | cytosol | 3.1.1.5 | WP_033506916.1 | -
2-acyl-glycerophospho-ethanolamine acyltransferase (n-C16:0) | 2-Acyl-sn-glycero-3-phosphoethanolamine (n-C16:0) + ATP + Hexadecanoate (n-C16:0) => AMP + Phosphatidylethanolamine (dihexadecanoyl, n-C16:0) + Diphosphate | cytosol | 2.3.1.40 | WP_033507438.1 | -
2-acyl-glycerophospho-glycerol acyltransferase (n-C16:0) | 2-Acyl-sn-glycero-3-phosphoglycerol (n-C16:0) + ATP + Hexadecanoate (n-C16:0) => AMP + Phosphatidylglycerol (dihexadecanoyl, n-C16:0) + Diphosphate | cytosol | - | WP_033507438.1 | -
Lysophospholipase L2 (2-acylglycerophosphotidate, n-C16:1) | 2-hexadec-9-enoyl-sn-glycerol 3-phosphate + H2O => Glycerol 3-phosphate + 2 H+ + Hexadecenoate (n-C16:1) | cytosol | - | WP_033506916.1 | -
2-acyl-glycerophospho-ethanolamine acyltransferase (n-C16:1) | 2-Acyl-sn-glycero-3-phosphoethanolamine (n-C16:1) + ATP + Hexadecenoate (n-C16:1) => AMP + Phosphatidylethanolamine (dihexadec-9enoyl, n-C16:1) + Diphosphate | cytosol | - | WP_033507438.1 | -
2-acyl-glycerophospho-glycerol acyltransferase (n-C16:1) | 2-Acyl-sn-glycero-3-phosphoglycerol (n-C16:1) + ATP + Hexadecenoate (n-C16:1) => AMP + Phosphatidylglycerol (dihexadec-9-enoyl, n-C16:1) + Diphosphate | cytosol | - | WP_033507438.1 | -
Lysophospholipase L2 (2-acylglycerophosphotidate, n-C18:0) | 2-octadecanoyl-sn-glycerol 3-phosphate + H2O => Glycerol 3-phosphate + 2 H+ + Octadecanoate (n-C18:0) | cytosol | 3.1.1.5 | WP_033506916.1 | -
2-acyl-glycerophospho-ethanolamine acyltransferase (n-C18:0) | 2-Acyl-sn-glycero-3-phosphoethanolamine (n-C18:0) + ATP + Octadecanoate (n-C18:0) => AMP + Phosphatidylethanolamine (dioctadecanoyl, n-C18:0) + Diphosphate | cytosol | 2.3.1.40 | WP_033507438.1 | -
2-acyl-glycerophospho-glycerol acyltransferase (n-C18:0) | 2-Acyl-sn-glycero-3-phosphoglycerol (n-C18:0) + ATP + Octadecanoate (n-C18:0) => AMP + Phosphatidylglycerol (dioctadecanoyl, n-C18:0) + Diphosphate | cytosol | - | WP_033507438.1 | -
Lysophospholipase L2 (2-acylglycerophosphotidate, n-C18:1) | 2-octadec-11-enoyl-sn-glycerol 3-phosphate + H2O => Glycerol 3-phosphate + 2 H+ + Octadecenoate (n-C18:1) | cytosol | - | WP_033506916.1 | -
2-acyl-glycerophospho-ethanolamine acyltransferase (n-C18:1) | 2-Acyl-sn-glycero-3-phosphoethanolamine (n-C18:1) + ATP + Octadecenoate (n-C18:1) => AMP + Phosphatidylethanolamine (dioctadec-11-enoyl, n-C18:1) + Diphosphate | cytosol | - | WP_033507438.1 | -
2-acyl-glycerophospho-glycerol acyltransferase (n-C18:1) | 2-Acyl-sn-glycero-3-phosphoglycerol (n-C18:1) + ATP + Octadecenoate (n-C18:1) => AMP + Phosphatidylglycerol (dioctadec-11-enoyl, n-C18:1) + Diphosphate | cytosol | - | WP_033507438.1 | -
Lysophospholipase L2 (2-acylglycerophosphoglycerol, n-C12:0) | 2-Acyl-sn-glycero-3-phosphoglycerol (n-C12:0) + H2O => Dodecanoate (n-C12:0) + Glycerophosphoglycerol + H+ | cytosol | - | WP_033506916.1 | -
Glycerophosphodiester phosphodiesterase (Glycerophosphoglycerol) | Glycerophosphoglycerol + H2O => Glycerol + Glycerol 3-phosphate + H+ | cytosol | 3.1.4.46 | - | -
Lysophospholipase L2 (2-acylglycerophosphoglycerol, n-C14:0) | 2-Acyl-sn-glycero-3-phosphoglycerol (n-C14:0) + H2O => Glycerophosphoglycerol + H+ + Tetradecanoate (n-C14:0) | cytosol | - | WP_033506916.1 | -
Lysophospholipase L2 (2-acylglycerophosphoglycerol, n-C14:1) | 2-Acyl-sn-glycero-3-phosphoglycerol (n-C14:1) + H2O => Glycerophosphoglycerol + H+ + Tetradecenoate (n-C14:1) | cytosol | - | WP_033506916.1 | -
Lysophospholipase L2 (2-acylglycerophosphoglycerol, n-C16:0) | 2-Acyl-sn-glycero-3-phosphoglycerol (n-C16:0) + H2O => Glycerophosphoglycerol + H+ + Hexadecanoate (n-C16:0) | cytosol | - | WP_033506916.1 | -
Lysophospholipase L2 (2-acylglycerophosphoglycerol, n-C16:1) | 2-Acyl-sn-glycero-3-phosphoglycerol (n-C16:1) + H2O => Glycerophosphoglycerol + H+ + Hexadecenoate (n-C16:1) | cytosol | - | WP_033506916.1 | -
Lysophospholipase L2 (2-acylglycerophosphoglycerol, n-C18:0) | 2-Acyl-sn-glycero-3-phosphoglycerol (n-C18:0) + H2O => Glycerophosphoglycerol + H+ + Octadecanoate (n-C18:0) | cytosol | - | WP_033506916.1 | -
Lysophospholipase L2 (2-acylglycerophosphoglycerol, n-C18:1) | 2-Acyl-sn-glycero-3-phosphoglycerol (n-C18:1) + H2O => Glycerophosphoglycerol + H+ + Octadecenoate (n-C18:1) | cytosol | - | WP_033506916.1 | -
Phosphatidylglycerol phosphate phosphatase (periplasm, n-C14:0) | H2O + Phosphatidylglycerophosphate (didodecanoyl, n-C12:0) => Phosphatidylglycerol (didodecanoyl, n-C12:0) + Phosphate | periplasm | 3.1.3.27 | - | -
Phospholipase A1 (phosphatidylglycerol, n-C12:0) (periplasm) | H2O + Phosphatidylglycerol (didodecanoyl, n-C12:0) => 2-Acyl-sn-glycero-3-phosphoglycerol (n-C12:0) + Dodecanoate (n-C12:0) + H+ | periplasm | - | - | -
Phosphatidylglycerol phosphate phosphatase (periplasm, n-C14:0) | H2O + Phosphatidylglycerophosphate (ditetradecanoyl, n-C14:0) => Phosphatidylglycerol (ditetradecanoyl, n-C14:0) + Phosphate | periplasm | - | - | -
Phospholipase A1 (phosphatidylglycerol, n-C14:0) (periplasm) | H2O + Phosphatidylglycerol (ditetradecanoyl, n-C14:0) => 2-Acyl-sn-glycero-3-phosphoglycerol (n-C14:0) + H+ + Tetradecanoate (n-C14:0) | periplasm | - | - | -
Phosphatidylglycerol phosphate phosphatase (periplasm, n-C14:1) | H2O + Phosphatidylglycerophosphate (ditetradec-7-enoyl, n-C14:1) => Phosphatidylglycerol (ditetradec-7-enoyl, n-C14:1) + Phosphate | periplasm | - | - | -
Phospholipase A1 (phosphatidylglycerol, n-C14:1) (periplasm) | H2O + Phosphatidylglycerol (ditetradec-7-enoyl, n-C14:1) => 2-Acyl-sn-glycero-3-phosphoglycerol (n-C14:1) + H+ + Tetradecenoate (n-C14:1) | periplasm | - | - | -
Phosphatidylglycerol phosphate phosphatase (periplasm, n-C16:0) | H2O + Phosphatidylglycerophosphate (dihexadecanoyl, n-C16:0) => Phosphatidylglycerol (dihexadecanoyl, n-C16:0) + Phosphate | periplasm | 3.1.3.27 | - | -
Phospholipase A1 (phosphatidylglycerol, n-C16:0) (periplasm) | H2O + Phosphatidylglycerol (dihexadecanoyl, n-C16:0) => 2-Acyl-sn-glycero-3-phosphoglycerol (n-C16:0) + H+ + Hexadecanoate (n-C16:0) | periplasm | - | - | -
Phosphatidylglycerol phosphate phosphatase (periplasm, n-C16:1) | H2O + Phosphatidylglycerophosphate (dihexadec-9-enoyl, n-C16:1) => Phosphatidylglycerol (dihexadec-9-enoyl, n-C16:1) + Phosphate | periplasm | 3.1.3.27 | - | -
Phospholipase A1 (phosphatidylglycerol, n-C16:1) (periplasm) | H2O + Phosphatidylglycerol (dihexadec-9-enoyl, n-C16:1) => 2-Acyl-sn-glycero-3-phosphoglycerol (n-C16:1) + H+ + Hexadecenoate (n-C16:1) | periplasm | - | - | -
Phosphatidylglycerol phosphate phosphatase (periplasm, n-C18:0) | H2O + Phosphatidylglycerophosphate (dioctadecanoyl, n-C18:0) => Phosphatidylglycerol (dioctadecanoyl, n-C18:0) + Phosphate | periplasm | 3.1.3.27 | - | -
Phospholipase A1 (phosphatidylglycerol, n-C18:0) (periplasm) | H2O + Phosphatidylglycerol (dioctadecanoyl, n-C18:0) => 2-Acyl-sn-glycero-3-phosphoglycerol (n-C18:0) + H+ + Octadecanoate (n-C18:0) | periplasm | - | - | -
Phosphatidylglycerol phosphate phosphatase (periplasm, n-C18:1) | H2O + Phosphatidylglycerophosphate (dioctadec-11-enoyl, n-C18:1) => Phosphatidylglycerol (dioctadec-11-enoyl, n-C18:1) + Phosphate | periplasm | 3.1.3.27 | - | -
Phospholipase A1 (phosphatidylglycerol, n-C18:1) (periplasm) | H2O + Phosphatidylglycerol (dioctadec-11-enoyl, n-C18:1) => 2-Acyl-sn-glycero-3-phosphoglycerol (n-C18:1) + H+ + Octadecenoate (n-C18:1) | periplasm | - | - | -
Phospholipase A1 (phosphatidate, n-C12:0) (periplasm) | H2O + 1,2-didodecanoyl-sn-glycerol 3-phosphate => 2-dodecanoyl-sn-glycerol 3-phosphate + Dodecanoate (n-C12:0) | periplasm | 3.1.1.32 | - | -
Phospholipase A1 (phosphatidate, n-C14:0) (periplasm) | H2O + 1,2-ditetradecanoyl-sn-glycerol 3-phosphate => 2-tetradecanoyl-sn-glycerol 3-phosphate + Tetradecanoate (n-C14:0) | periplasm | 3.1.1.32 | - | -
Phospholipase A1 (phosphatidate, n-C14:1) (periplasm) | H2O + 1,2-ditetradec-7-enoyl-sn-glycerol 3-phosphate => 2-tetradec-7-enoyl-sn-glycerol 3-phosphate + Tetradecenoate (n-C14:1) | periplasm | 3.1.1.32 | - | -
Phospholipase A1 (phosphatidate, n-C16:0) (periplasm) | H2O + 1,2-dihexadecanoyl-sn-glycerol 3-phosphate => 2-hexadecanoyl-sn-glycerol 3-phosphate + Hexadecanoate (n-C16:0) | periplasm | 3.1.1.32 | - | -
Phospholipase A1 (phosphatidate, n-C16:1) (periplasm) | H2O + 1,2-dihexadec-9-enoyl-sn-glycerol 3-phosphate => 2-hexadec-9-enoyl-sn-glycerol 3-phosphate + Hexadecenoate (n-C16:1) | periplasm | - | - | -
Phospholipase A1 (phosphatidate, n-C18:0) (periplasm) | H2O + 1,2-dioctadecanoyl-sn-glycerol 3-phosphate => 2-octadecanoyl-sn-glycerol 3-phosphate + Octadecanoate (n-C18:0) | periplasm | 3.1.1.32 | - | -
Phospholipase A1 (phosphatidate, n-C18:1) (periplasm) | H2O + 1,2-dioctadec-11-enoyl-sn-glycerol 3-phosphate => 2-octadec-11-enoyl-sn-glycerol 3-phosphate + Octadecenoate (n-C18:1) | periplasm | - | - | -
Phospholipase A1 (phosphatidylethanolamine, n-C12:0) (periplasm) | H2O + Phosphatidylethanolamine (didodecanoyl, n-C12:0) => 2-Acyl-sn-glycero-3-phosphoethanolamine (n-C12:0) + Dodecanoate (n-C12:0) + H+ | periplasm | - | - | -
Phospholipase A1 (phosphatidylethanolamine, n-C14:0) (periplasm) | H2O + Phosphatidylethanolamine (ditetradecanoyl, n-C14:0) => 2-Acyl-sn-glycero-3-phosphoethanolamine (n-C14:0) + H+ + Tetradecanoate (n-C14:0) | periplasm | - | - | -
Phospholipase A1 (phosphatidylethanolamine, n-C14:1) (periplasm) | H2O + Phosphatidylethanolamine (ditetradec-7-enoyl, n-C14:1) => 2-Acyl-sn-glycero-3-phosphoethanolamine (n-C14:1) + H+ + Tetradecenoate (n-C14:1) | periplasm | - | - | -
Phospholipase A1 (phosphatidylethanolamine, n-C16:0) (periplasm) | H2O + Phosphatidylethanolamine (dihexadecanoyl, n-C16:0) => 2-Acyl-sn-glycero-3-phosphoethanolamine (n-C16:0) + H+ + Hexadecanoate (n-C16:0) | periplasm | 3.1.1.32 | - | -
Phospholipase A1 (phosphatidylethanolamine, n-C16:1) (periplasm) | H2O + Phosphatidylethanolamine (dihexadec-9enoyl, n-C16:1) => 2-Acyl-sn-glycero-3-phosphoethanolamine (n-C16:1) + H+ + Hexadecenoate (n-C16:1) | periplasm | - | - | -
Phospholipase A1 (phosphatidylethanolamine, n-C18:0) (periplasm) | H2O + Phosphatidylethanolamine (dioctadecanoyl, n-C18:0) => 2-Acyl-sn-glycero-3-phosphoethanolamine (n-C18:0) + H+ + Octadecanoate (n-C18:0) | periplasm | 3.1.1.32 | - | -
Phospholipase A1 (phosphatidylethanolamine, n-C18:1) (periplasm) | H2O + Phosphatidylethanolamine (dioctadec-11-enoyl, n-C18:1) => 2-Acyl-sn-glycero-3-phosphoethanolamine (n-C18:1) + H+ + Octadecenoate (n-C18:1) | periplasm | - | - | -

Genes: WP_033507438.1, WP_033506033.1, WP_033505722.1, WP_033507856.1, WP_033507361.1, WP_033506916.1, WP_033505705.1, WP_033506022.1

Subsystem: Glycerophospholipid metabolism